One subsystem of AGORA2 Escherichia coli S17, a genome-scale metabolic model of Escherichia coli S17, version 2.01: 27 reactions and 18 genes.

- 2-Octaprenyl-3-methyl-6-methoxy-1,4-benzoquinone + Nicotinamide adenine dinucleotide phosphate - reduced + O2 => Water + Nicotinamide adenine dinucleotide phosphate + 2-Octaprenyl-3-methyl-5-hydroxy-6-methoxy-1,4-benzoquinone in the cytosol. oxidoreductase (EC 1.14.13.-), encoded by 1227813.3.4366_16.peg.
- S-Adenosyl-L-methionine + 2-Octaprenyl-3-methyl-5-hydroxy-6-methoxy-1,4-benzoquinone <=> S-Adenosyl-L-homocysteine + Ubiquinone-8 in the cytosol. 3-demethylubiquinone-9 3-o-methyltransferase (EC 2.1.1.64), encoded by 1227813.3.2051_11.peg or 1227813.3.2051_11.peg or 1227813.3.4453_11.peg or 1227813.3.4453_11.peg.
- S-Adenosyl-L-homocysteine + Menaquinol 7 + Nicotinamide adenine dinucleotide phosphate => 2-Demethylmenaquinone 7 + S-Adenosyl-L-methionine + Nicotinamide adenine dinucleotide phosphate - reduced in the cytosol. S-adenosylmethione,2-demthylmenaquinone methyltransferase (menaquinone 7), no gene assigned.
- 2-Demethylmenaquinone 7 + Carbon dioxide + Nicotinamide adenine dinucleotide - reduced + Diphosphate => 1,4-Dihydroxy-2-naphthoate + all-trans-Heptaprenyl diphosphate + Nicotinamide adenine dinucleotide in the cytosol. 1,4-dihydroxy-2-naphthoate polyprenyltransferase (EC 2.5.1.74), no gene assigned.
- 1,4-Dihydroxy-2-naphthoate + all-trans-Octaprenyl diphosphate => 2-Demethylmenaquinone 8 + Carbon dioxide + proton + Diphosphate in the cytosol. 1,4-dihydroxy-2-naphthoate octaprenyltransferase, encoded by 1227813.3.3742.peg.
- 2-Demethylmenaquinone 8 + S-Adenosyl-L-methionine <=> S-Adenosyl-L-homocysteine + proton + Menaquinone 8 in the cytosol. S-adenosylmethione:2-demthylmenaquinone methyltransferase (menaquinone 8), encoded by 1227813.3.3643.peg.
- 1,4-Dihydroxy-2-naphthoate + proton + all-trans-Octaprenyl diphosphate => 2-Demethylmenaquinol 8 + Carbon dioxide + Diphosphate in the cytosol. 1,4-dihydroxy-2-naphthoate octaprenyltransferase (EC 2.5.1.74), no gene assigned.
- 2-Demethylmenaquinol 8 + S-Adenosyl-L-methionine => S-Adenosyl-L-homocysteine + proton + Menaquinol 8 in the cytosol. S-adenosylmethione:2-demthylmenaquinole methyltransferase (menaquinone 8) (EC 2.1.1.163), no gene assigned.
- 2-Octaprenyl-3-methyl-5-hydroxy-6-methoxy-1,4-benzoquinol + S-Adenosyl-L-methionine => S-Adenosyl-L-homocysteine + proton + Ubiquinol-8 in the cytosol. 3-Dimethylubiquinonol 3-methyltransferase (EC 2.1.1.64), no gene assigned.
- 2-Octaprenyl-6-hydroxyphenol + S-Adenosyl-L-methionine => 2-Octaprenyl-6-methoxyphenol + S-Adenosyl-L-homocysteine + proton in the cytosol. 2-octaprenyl-6-hydroxyphenol methylase (EC 2.1.1.222, 2.1.1.64), encoded by 1227813.3.2051_11.peg or 1227813.3.2051_11.peg or 1227813.3.4453_11.peg or 1227813.3.4453_11.peg.
- 2-Octaprenyl-6-methoxyphenol + O2 => 2-Octaprenyl-6-methoxy-1,4-benzoquinone + Water in the cytosol. 2-octaprenyl-6-methoxyphenol hydroxylase (EC 1.14.13.-), encoded by 1227813.3.2714.peg.
- 2-Octaprenyl-6-methoxyphenol + 2 ATP + 3 Water + Nicotinamide adenine dinucleotide => 2-Octaprenyl-6-methoxy-1,4-benzoquinol + 2 ADP + 3 proton + Nicotinamide adenine dinucleotide - reduced + 2 hydrogenphosphate in the cytosol. 2-octaprenyl-6-methoxyphenol hydroxylase (anaerobic) (EC 1.14.13.-), no gene assigned.
- 2-Octaprenyl-6-methoxy-1,4-benzoquinol + S-Adenosyl-L-methionine => 2-Octaprenyl-3-methyl-6-methoxy- 1,4-benzoquinol + S-Adenosyl-L-homocysteine + proton in the cytosol. 2-Octaprenyl-6-methoxy-benzoquinol methylase (EC 2.1.1.201), no gene assigned.
- 2-Octaprenyl-3-methyl-6-methoxy- 1,4-benzoquinol + 2 ATP + 3 Water + Nicotinamide adenine dinucleotide => 2-Octaprenyl-3-methyl-5-hydroxy-6-methoxy-1,4-benzoquinol + 2 ADP + 3 proton + Nicotinamide adenine dinucleotide - reduced + 2 hydrogenphosphate in the cytosol. 2-Octaprenyl-3-methyl-6-methoxy-1,4-benzoquinol hydroxylase (anaerobic) (EC 1.14.13.-), no gene assigned.
- chorismate => 4-hydroxybenzoate + Pyruvate in the cytosol. Chorismate pyruvate lyase (EC 4.1.3.40), encoded by 1227813.3.3848_1.peg.
- 4-hydroxybenzoate + all-trans-Octaprenyl diphosphate => 3-Octaprenyl-4-hydroxybenzoate + Diphosphate in the cytosol. Hydroxybenzoate octaprenyltransferase (EC 2.5.1.39), encoded by 1227813.3.3849_4.peg.
- 3-Octaprenyl-4-hydroxybenzoate + proton => 2-Octaprenylphenol + Carbon dioxide in the cytosol. Octaprenyl-hydroxybenzoate decarboxylase (EC 4.1.1.-), encoded by 1227813.3.3651_6.peg.
- 2-Octaprenylphenol + 2 ATP + 3 Water + Nicotinamide adenine dinucleotide => 2-Octaprenyl-6-hydroxyphenol + 2 ADP + 3 proton + Nicotinamide adenine dinucleotide - reduced + 2 hydrogenphosphate in the cytosol. 2-Octaprenylphenol hydroxylase (anaerobic), no gene assigned.
- 2-Oxoglutarate + proton + Isochorismate <=> 2-Succinyl-6-hydroxy-2,4-cyclohexadiene-1-carboxylate + Carbon dioxide + Pyruvate in the cytosol. 2 succinyl 6 hydroxy 2 4 cyclohexadiene 1 carboxylate synthase (EC 4.2.99.20, 2.2.1.9), no gene assigned.
- 2-Succinyl-6-hydroxy-2,4-cyclohexadiene-1-carboxylate => Water + o-Succinylbenzoate in the cytosol. O-succinylbenzoate-CoA synthase (EC 4.2.1.-), encoded by 1227813.3.2084.peg.
- ATP + Coenzyme A + o-Succinylbenzoate => AMP + Diphosphate + O-Succinylbenzoyl-CoA in the cytosol. o-succinylbenzoate-CoA ligase (EC 6.2.1.26), encoded by 1227813.3.2083.peg.
- proton + O-Succinylbenzoyl-CoA => 1,4-Dihydroxy-2-naphthoyl-CoA + Water in the cytosol. 1,4-dihydroxy-2-naphthoyl-CoA synthase, encoded by C201_RS11705.
- 1,4-Dihydroxy-2-naphthoyl-CoA + Water => Coenzyme A + 1,4-Dihydroxy-2-naphthoate + proton in the cytosol. 1,4-dihydroxy-2-naphthoyl-CoA hydrolase, encoded by 1227813.3.1501.peg.
- O-Succinylbenzoyl-CoA => Coenzyme A + 1,4-Dihydroxy-2-naphthoate in the cytosol. naphthoate synthase (EC 4.1.3.36), encoded by 1227813.3.2085.peg.
- chorismate <=> Isochorismate in the cytosol. isochorismate synthase (EC 5.4.99.6), encoded by 1227813.3.501.peg or 1227813.3.2088.peg.
- 2-Oxoglutarate + proton + Isochorismate => 2-Succinyl-5-enolpyruvyl-6-hydroxy-3-cyclohexene-1-carboxylate + Carbon dioxide in the cytosol. 2-succinyl-5-enolpyruvyl-6-hydroxy-3-cyclohexene-1-carboxylic-acid synthase (EC 2.2.1.9), encoded by 1227813.3.2087.peg.
- 2-Succinyl-5-enolpyruvyl-6-hydroxy-3-cyclohexene-1-carboxylate => 2-Succinyl-6-hydroxy-2,4-cyclohexadiene-1-carboxylate + Pyruvate in the cytosol. 2-succinyl-6-hydroxy-2,4-cyclohexadiene-1-carboxylate synthase (EC 4.2.99.20), encoded by 1227813.3.2086.peg.

Subsystem: Ubiquinone and other terpenoid-quinone biosynthesis